Cholesterol metabolism in Staphylococcus aureus M1063
Subsystem of AGORA2 Staphylococcus aureus M1063, a genome-scale metabolic model of Staphylococcus aureus M1063, version 2.01. It holds 6 reactions and 5 genes.

1. Dimethylallyltranstransferase, EC 2.5.1.1
   Dimethylallyl diphosphate + Isopentenyl diphosphate -> Geranyl diphosphate + Diphosphate  (cytosol)
   Genes: unknown gene and U5G_RS16370 and unknown genes
   Rhea 22411; KEGG R01658; MetaNetX MNXR97512

2. Geranyltranstransferase, EC 2.5.1.10
   Geranyl diphosphate + Isopentenyl diphosphate -> Farnesyl diphosphate + Diphosphate  (cytosol)
   Genes: unknown genes and U5G_RS16370
   Rhea 19364; KEGG R02003; MetaNetX MNXR99634

3. farnesyl-diphosphate:farnesyl-diphosphate farnesyltransferase (4,4-diapophytoene forming)
   2 Farnesyl diphosphate -> Dehydrosqualene + 2 Diphosphate  (cytosol)
   Genes: U5G_RS07735
   MetaNetX MNXR67183

4. Farnesyltranstransferase, EC 2.5.1.29
   Farnesyl diphosphate + Isopentenyl diphosphate -> 2-trans,6-trans,10-trans-geranylgeranyl diphosphate(3-) + Diphosphate  (cytosol)
   Genes: U5G_RS15855 or U5G_RS15865
   MetaNetX MNXR55435

5. Farnesyltranstransferase (Trans, Trans, Cis-Geranylgeranyl Diphosphate-Generating), EC 2.5.1.-
   Farnesyl diphosphate + Isopentenyl diphosphate -> Diphosphate + trans,trans,cis-Geranylgeranyl diphosphate  (cytosol)
   Genes: U5G_RS14835
   MetaNetX MNXR99666

6. (R)-Mevalonate:NADP+ Oxidoreductase (Coa Acylating), EC 1.1.1.34
   Coenzyme A + (R)-mevalonate + 2 Nicotinamide adenine dinucleotide phosphate <-> 2 proton + Hydroxymethylglutaryl-CoA + 2 Nicotinamide adenine dinucleotide phosphate - reduced  (cytosol)
   MetaNetX MNXR2981